Pathway: C5-Branched dibasic acid metabolism - Streptococcus constellatus subsp. pharyngis C1050
KEGG pathway scg00660
Organism: Streptococcus constellatus subsp. pharyngis C1050 (Prokaryotes > Bacteria > Bacilli > Streptococcus)
The steps and any description are KEGG's general ones. This genome's genes are matched to them by orthology.
Class: Metabolism > Carbohydrate metabolism

Reactions:
* Pyruvate => (S)-2-Acetolactate. (S)-2-Acetolactate + CO2 <=> 2 Pyruvate (R00226, EC 2.2.1.6). Catalysed by acetolactate synthase I/II/III large subunit: SCI_0645.
* (S)-2-Acetolactate => (R)-Acetoin. (S)-2-Acetolactate <=> (R)-Acetoin + CO2 (R02948, EC 4.1.1.5). Catalysed by acetolactate decarboxylase: aldB (SCI_0646).
